# Biosynthesis of nucleotide sugars - Phragmites australis (common reed)
KEGG pathway paua01250
Organism: Phragmites australis (common reed) (Eukaryotes > Plants > Monocots > Grass family)
The steps and any description are KEGG's general ones. This genome's genes are matched to them by orthology.
Class: Pathway map

[UDP-GlcNAc biosynthesis, eukaryotes, Fru-6P => UDP-GlcNAc (module M00892, complete in this genome)]
1. D-Fructose 6-phosphate => D-Glucosamine 6-phosphate. L-Glutamine + D-Fructose 6-phosphate <=> L-Glutamate + D-Glucosamine 6-phosphate (R00768, EC 2.6.1.16). Catalysed by glutamine---fructose-6-phosphate transaminase (isomerizing): 133900709, 133905069, 133906210.
2. D-Glucosamine 6-phosphate => N-Acetyl-D-glucosamine 6-phosphate. Acetyl-CoA + D-Glucosamine 6-phosphate <=> CoA + N-Acetyl-D-glucosamine 6-phosphate (R02058, EC 2.3.1.4). Catalysed by glucosamine-phosphate N-acetyltransferase: 133897355, 133919676, 133921367.
3. N-Acetyl-D-glucosamine 6-phosphate <=> N-Acetyl-alpha-D-glucosamine 1-phosphate (R08193, EC 5.4.2.3). Catalysed by phosphoacetylglucosamine mutase: 133892865.
4. N-Acetyl-alpha-D-glucosamine 1-phosphate => UDP-N-acetyl-alpha-D-glucosamine. UTP + N-Acetyl-alpha-D-glucosamine 1-phosphate <=> Diphosphate + UDP-N-acetyl-alpha-D-glucosamine (R00416, EC 2.7.7.23). Catalysed by UDP-N-acetylglucosamine/UDP-N-acetylgalactosamine diphosphorylase: 133888323, 133899091, 133924967.

[UDP-Glc biosynthesis, Glc => UDP-Glc (module M00549, complete in this genome)]
1. alpha-D-Glucose => alpha-D-Glucose 6-phosphate. ATP + alpha-D-Glucose <=> ADP + alpha-D-Glucose 6-phosphate (R01786, EC 2.7.1.1). Catalysed by hexokinase: 133884691, 133885182, 133908708, 133909576, 133911294, 133920135, 133928573, 133928624, 133928787, 133929252.
2. alpha-D-Glucose 6-phosphate => D-Glucose 1-phosphate. D-Glucose 1-phosphate <=> alpha-D-Glucose 6-phosphate (R00959, EC 5.4.2.2). Catalysed by phosphoglucomutase: 133903022, 133913154, 133915596.
3. D-Glucose 1-phosphate => UDP-glucose. UTP + D-Glucose 1-phosphate <=> Diphosphate + UDP-glucose (R00289, EC 2.7.7.64, 2.7.7.9). Catalysed by UTP--glucose-1-phosphate uridylyltransferase: 133897092, 133901273, 133922824; UDP-sugar pyrophosphorylase: 133927331, 133931365.

[UDP-Xyl/L-Ara biosynthesis, UDP-Glc => UDP-Xyl => UDP-L-Ala (module M00997, complete in this genome)]
1. UDP-glucose => UDP-glucuronate. UDP-glucose + H2O + 2 NAD+ <=> UDP-glucuronate + 2 NADH + 2 H+ (R00286, EC 1.1.1.22). Catalysed by UDPglucose 6-dehydrogenase: 133891007, 133896008, 133898935, 133911887, 133913352, 133914257, 133915409, 133916662.
2. UDP-glucuronate => UDP-D-xylose. UDP-glucuronate <=> UDP-D-xylose + CO2 (R01384, EC 4.1.1.35). Catalysed by UDP-glucuronate decarboxylase: 133884241, 133890842, 133892515, 133900495, 133909097, 133911146, 133912183, 133912204, 133916378, 133916394, 133924050, 133928756; UDP-apiose/xylose synthase: 133929442.
3. UDP-D-xylose <=> UDP-L-arabinose. UDP-L-arabinose <=> UDP-D-xylose (R01473, EC 5.1.3.5). Catalysed by UDP-arabinose 4-epimerase: 133888202, 133889916, 133892746, 133896155, 133899196, 133924988.

[UDP-GlcA biosynthesis, myo-inositol => GlcA => UDP-GlcA (module M00994, complete in this genome)]
1. myo-Inositol => D-Glucuronate. myo-Inositol + Oxygen <=> D-Glucuronate + H2O (R01184, EC 1.13.99.1). Catalysed by inositol oxygenase: 133926896, 133930405.
2. D-Glucuronate => D-Glucuronate 1-phosphate. ATP + D-Glucuronate <=> ADP + D-Glucuronate 1-phosphate (R01476, EC 2.7.1.43). Catalysed by glucuronokinase: 133904377.
3. D-Glucuronate 1-phosphate => UDP-glucuronate. UTP + D-Glucuronate 1-phosphate <=> Diphosphate + UDP-glucuronate (R01381, EC 2.7.7.64). Catalysed by UDP-sugar pyrophosphorylase: 133927331, 133931365.

[GDP-Man biosynthesis, Man => GDP-Man (module M01015, complete in this genome)]
1. D-Mannose => D-Mannose 6-phosphate. ATP + D-Mannose <=> ADP + D-Mannose 6-phosphate (R01326, EC 2.7.1.1). Catalysed by hexokinase: 133884691, 133885182, 133908708, 133909576, 133911294, 133920135, 133928573, 133928624, 133928787, 133929252.
2. D-Mannose 6-phosphate <=> D-Mannose 1-phosphate (R01818, EC 5.4.2.8). Catalysed by phosphomannomutase: 133889140, 133925280.
3. D-Mannose 1-phosphate => GDP-mannose. GTP + D-Mannose 1-phosphate <=> Diphosphate + GDP-mannose (R00885, EC 2.7.7.13). Catalysed by mannose-1-phosphate guanylyltransferase: 133909145, 133911872, 133912145, 133916433, 133916714, 133924453.

[UDP-L-Ara biosynthesis, L-Ala => UDP-L-Ala (module M00998, complete in this genome)]
1. L-Arabinose => beta-L-Arabinose 1-phosphate. ATP + L-Arabinose <=> ADP + beta-L-Arabinose 1-phosphate (R01754, EC 2.7.1.46). Catalysed by L-arabinokinase: 133918348, 133931350.
2. beta-L-Arabinose 1-phosphate => UDP-L-arabinose. UTP + beta-L-Arabinose 1-phosphate <=> Diphosphate + UDP-L-arabinose (R03077, EC 2.7.7.64). Catalysed by UDP-sugar pyrophosphorylase: 133927331, 133931365.

[GDP-L-Fuc biosynthesis, GDP-Man => GDP-L-Fuc (module M01016, complete in this genome)]
1. GDP-mannose => GDP-4-dehydro-6-deoxy-D-mannose. GDP-mannose <=> GDP-4-dehydro-6-deoxy-D-mannose + H2O (R00888, EC 4.2.1.47). Catalysed by GDPmannose 4,6-dehydratase: 133913445, 133926194.
2. GDP-4-dehydro-6-deoxy-D-mannose => GDP-L-fucose. GDP-L-fucose + NADP+ <=> GDP-4-dehydro-6-deoxy-D-mannose + NADPH + H+ (R05692, EC 1.1.1.271). Catalysed by GDP-L-fucose synthase: 133883481, 133927142.

[GDP-L-Fuc biosynthesis, L-Fuc => GDP-L-Fuc (module M01001, complete in this genome)]
1. L-Fucose => L-Fucose 1-phosphate. ATP + L-Fucose <=> ADP + L-Fucose 1-phosphate (R03161, EC 2.7.1.52). Catalysed by fucokinase / fucose-1-phosphate guanylyltransferase: 133911397.
2. L-Fucose 1-phosphate => GDP-L-fucose. GTP + L-Fucose 1-phosphate <=> Diphosphate + GDP-L-fucose (R01951, EC 2.7.7.30). Catalysed by fucokinase / fucose-1-phosphate guanylyltransferase: 133911397.

[CMP-KDO biosynthesis, ribulose-5P => CMP-KDO (module M00063, partly present)]
1. D-Ribulose 5-phosphate => D-Arabinose 5-phosphate. D-Arabinose 5-phosphate <=> D-Ribulose 5-phosphate (R01530, EC 5.3.1.13). Catalysed by arabinose-5-phosphate isomerase: 133918394, 133922644.
2. D-Arabinose 5-phosphate => 3-Deoxy-D-manno-octulosonate 8-phosphate. 3-Deoxy-D-manno-octulosonate 8-phosphate + Orthophosphate <=> Phosphoenolpyruvate + D-Arabinose 5-phosphate + H2O (R03254, EC 2.5.1.55). Catalysed by 2-dehydro-3-deoxyphosphooctonate aldolase (KDO 8-P synthase): 133905306, 133906221.
3. 3-Deoxy-D-manno-octulosonate 8-phosphate => 3-Deoxy-D-manno-octulosonate. Reaction R03350. No gene is listed for this step.
4. 3-Deoxy-D-manno-octulosonate => CMP-3-deoxy-D-manno-octulosonate. CTP + 3-Deoxy-D-manno-octulosonate <=> Diphosphate + CMP-3-deoxy-D-manno-octulosonate (R03351, EC 2.7.7.38). Catalysed by 3-deoxy-manno-octulosonate cytidylyltransferase (CMP-KDO synthetase): 133929406.

[Further reactions]
D-Fructose 6-phosphate <=> D-Mannose 6-phosphate. D-Mannose 6-phosphate <=> D-Fructose 6-phosphate (R00772, EC 5.3.1.8). Catalysed by mannose-6-phosphate isomerase: 133887389, 133895773, 133901063, 133902077.
N-Acetyl-alpha-D-galactosamine 1-phosphate => UDP-N-acetyl-D-galactosamine. UTP + N-Acetyl-alpha-D-galactosamine 1-phosphate <=> Diphosphate + UDP-N-acetyl-D-galactosamine (R10183, EC 2.7.7.83). Catalysed by UDP-N-acetylglucosamine/UDP-N-acetylgalactosamine diphosphorylase: 133888323, 133899091, 133924967.
UDP-glucose => UDP-4-dehydro-6-deoxy-D-glucose. UDP-glucose <=> UDP-4-dehydro-6-deoxy-D-glucose + H2O (R00293, EC 4.2.1.76). Catalysed by UDP-glucose 4,6-dehydratase: 133912184, 133916393, 133918688.
N-Acetyl-D-glucosamine => N-Acetyl-D-glucosamine 6-phosphate. ATP + N-Acetyl-D-glucosamine <=> ADP + N-Acetyl-D-glucosamine 6-phosphate (R01201, EC 2.7.1.59). Catalysed by N-acetylglucosamine kinase: 133891495, 133892375, 133894964, 133899271.
alpha-D-Galactose 1-phosphate => UDP-alpha-D-galactose. UDP-glucose + alpha-D-Galactose 1-phosphate <=> D-Glucose 1-phosphate + UDP-alpha-D-galactose (R00955, EC 2.7.7.12). Catalysed by UDPglucose--hexose-1-phosphate uridylyltransferase: 133890531.
UDP-glucuronate <=> UDP-D-galacturonate (R01385, EC 5.1.3.6). Catalysed by UDP-glucuronate 4-epimerase: 133895728, 133897624, 133901215, 133912050, 133916517, 133919967, 133921042, 133926387, 133930720.
UDP-glucose <=> UDP-alpha-D-galactose (R00291, EC 5.1.3.2). Catalysed by UDP-glucose 4-epimerase: 133885064, 133896388, 133897813, 133898736, 133902465, 133929561.
D-Glucose 1-phosphate => ADP-glucose. ATP + D-Glucose 1-phosphate <=> Diphosphate + ADP-glucose (R00948, EC 2.7.7.27). Catalysed by glucose-1-phosphate adenylyltransferase: 133884936, 133888878, 133891455, 133895267, 133897820, 133898917, 133913248, 133915510.
GDP-mannose <=> GDP-L-galactose (R00889, EC 5.1.3.18). Catalysed by GDP-D-mannose 3', 5'-epimerase: 133903370, 133907345.
GDP-mannose <=> GDP-L-gulose (R07672, EC 5.1.3.18). Catalysed by GDP-D-mannose 3', 5'-epimerase: 133903370, 133907345.
alpha-D-Glucose 6-phosphate <=> D-Fructose 6-phosphate (R13199, EC 5.3.1.9). Catalysed by glucose-6-phosphate isomerase: 133896788, 133913440.
UDP-glucose => UDP-6-sulfoquinovose. UDP-glucose + Sulfite <=> UDP-6-sulfoquinovose + H2O (R05775, EC 3.13.1.1). Catalysed by UDP-sulfoquinovose synthase: 133884376.
UDP-glucuronate => UDP-apiose. UDP-glucuronate <=> UDP-apiose + CO2 (R01386). Catalysed by UDP-apiose/xylose synthase: 133929442.
UDP-L-arabinose <=> UDP-L-arabinofuranose (R09009, EC 5.4.99.30). Catalysed by reversibly glycosylated polypeptide / UDP-arabinopyranose mutase: 133887896, 133891134, 133893565, 133908805, 133912850, 133915870, 133925167.
D-Fructose => D-Fructose 6-phosphate. ATP + D-Fructose <=> ADP + D-Fructose 6-phosphate (R00760, EC 2.7.1.1, 2.7.1.4). Catalysed by hexokinase: 133884691, 133885182, 133908708, 133909576, 133911294, 133920135, 133928573, 133928624, 133928787, 133929252; fructokinase: 133895601, 133909360, 133926394, 133926569, 133930572.
D-Glucosamine => D-Glucosamine 6-phosphate. ATP + D-Glucosamine <=> ADP + D-Glucosamine 6-phosphate (R01961, EC 2.7.1.1). Catalysed by hexokinase: 133884691, 133885182, 133908708, 133909576, 133911294, 133920135, 133928573, 133928624, 133928787, 133929252.
D-Galacturonate => 1-Phospho-alpha-D-galacturonate. ATP + D-Galacturonate <=> ADP + 1-Phospho-alpha-D-galacturonate (R01980, EC 2.7.1.44). Catalysed by galacturonokinase: 133889099, 133924935.
N-Acetyl-D-galactosamine => N-Acetyl-alpha-D-galactosamine 1-phosphate. N-Acetyl-D-galactosamine + ATP <=> N-Acetyl-alpha-D-galactosamine 1-phosphate + ADP (R08967, EC 2.7.1.157). Catalysed by N-acetylgalactosamine kinase: 133913707.

[Modules complete in this genome]
UDP-Glc biosynthesis, Glc => UDP-Glc (M00549)
UDP-GlcNAc biosynthesis, eukaryotes, Fru-6P => UDP-GlcNAc (M00892)
UDP-L-Ara biosynthesis, L-Ala => UDP-L-Ala (M00998)
GDP-L-Fuc biosynthesis, GDP-Man => GDP-L-Fuc (M01016)
UDP-Xyl/L-Ara biosynthesis, UDP-Glc => UDP-Xyl => UDP-L-Ala (M00997)
UDP-GlcA/GalA biosynthesis, UDP-Glc => UDP-GlcA => UDP-GalA (M00999)
UDP-L-Rha biosynthesis, UDP-Glc => UDP-L-Rha (M01021)
UDP-GlcA biosynthesis, myo-inositol => GlcA => UDP-GlcA (M00994)
UDP-GlcNAc biosynthesis, GlcNAc => UDP-GlcNAc (M01003)
GDP-Man biosynthesis, Man => GDP-Man (M01015)
GDP-L-Fuc biosynthesis, L-Fuc => GDP-L-Fuc (M01001)
GDP-Man biosynthesis, Fru-6P => GDP-Man (M01000)
